Pathway: Terpenoid backbone biosynthesis - Rhodococcus sp. WMMA185
KEGG pathway rhw00900
Organism: Rhodococcus sp. WMMA185 (Prokaryotes > Bacteria > Actinomycetota > Rhodococcus)
The steps and any description are KEGG's general ones. This genome's genes are matched to them by orthology.
Class: Metabolism > Metabolism of terpenoids and polyketides

Terpenoids, also known as isoprenoids, are a large class of natural products consisting of isoprene (C5) units. There are two biosynthetic pathways, the mevalonate pathway and the non-mevalonate pathway or the MEP/DOXP pathway, for the terpenoid building blocks: isopentenyl diphosphate (IPP) and dimethylallyl diphosphate (DMAPP). The action of prenyltransferases then generates higher-order building blocks: geranyl diphosphate (GPP), farsenyl diphosphate (FPP), and geranylgeranyl diphosphate (GGPP), which are the precursors of monoterpenoids (C10), sesquiterpenoids (C15), and diterpenoids (C20), respectively. Condensation of these building blocks gives rise to the precursors of sterols (C30) and carotenoids (C40). The MEP/DOXP pathway is absent in higher animals and fungi, but in green plants the MEP/DOXP and mevalonate pathways co-exist in separate cellular compartments. The MEP/DOXP pathway, operating in the plastids, is responsible for the formation of essential oil monoterpenes and linalyl acetate, some sesquiterpenes, diterpenes, and carotenoids and phytol. The mevalonate pathway, operating in the cytosol, gives rise to triterpenes, sterols, and most sesquiterpenes.

C5 isoprenoid biosynthesis, non-mevalonate pathway (module M00096, partly present):
1. D-Glyceraldehyde 3-phosphate + Pyruvate <=> 1-Deoxy-D-xylulose 5-phosphate. Pyruvate + D-Glyceraldehyde 3-phosphate <=> 1-Deoxy-D-xylulose 5-phosphate + CO2 (R05636, EC 2.2.1.7). Catalysed by 1-deoxy-D-xylulose-5-phosphate synthase: BFN03_06570.
2. 1-Deoxy-D-xylulose 5-phosphate => 2-C-Methyl-D-erythritol 4-phosphate. 2-C-Methyl-D-erythritol 4-phosphate + NADP+ <=> 1-Deoxy-D-xylulose 5-phosphate + NADPH + H+ (R05688, EC 1.1.1.267). Catalysed by 1-deoxy-D-xylulose-5-phosphate reductoisomerase: BFN03_05825.
3. 2-C-Methyl-D-erythritol 4-phosphate => 4-(Cytidine 5'-diphospho)-2-C-methyl-D-erythritol. 2-C-Methyl-D-erythritol 4-phosphate + CTP <=> 4-(Cytidine 5'-diphospho)-2-C-methyl-D-erythritol + Diphosphate (R05633, EC 2.7.7.60). Catalysed by 2-C-methyl-D-erythritol 4-phosphate cytidylyltransferase: BFN03_15465.
4. 4-(Cytidine 5'-diphospho)-2-C-methyl-D-erythritol => 2-Phospho-4-(cytidine 5'-diphospho)-2-C-methyl-D-erythritol. 4-(Cytidine 5'-diphospho)-2-C-methyl-D-erythritol + ATP <=> 2-Phospho-4-(cytidine 5'-diphospho)-2-C-methyl-D-erythritol + ADP (R05634, EC 2.7.1.148). Catalysed by 4-diphosphocytidyl-2-C-methyl-D-erythritol kinase: BFN03_01780.
5. 2-Phospho-4-(cytidine 5'-diphospho)-2-C-methyl-D-erythritol => 2-C-Methyl-D-erythritol 2,4-cyclodiphosphate. Reaction R05637. No gene is listed for this step.
6. 2-C-Methyl-D-erythritol 2,4-cyclodiphosphate => 1-Hydroxy-2-methyl-2-butenyl 4-diphosphate. 2-C-Methyl-D-erythritol 2,4-cyclodiphosphate + 2 Reduced ferredoxin <=> 1-Hydroxy-2-methyl-2-butenyl 4-diphosphate + H2O + 2 Oxidized ferredoxin (R08689, EC 1.17.7.1). Catalysed by (E)-4-hydroxy-3-methylbut-2-enyl-diphosphate synthase: BFN03_05835. Alternatively: 1-Hydroxy-2-methyl-2-butenyl 4-diphosphate + H2O + Oxidized flavodoxin <=> 2-C-Methyl-D-erythritol 2,4-cyclodiphosphate + Reduced flavodoxin (R10859, EC 1.17.7.3). Catalysed by (E)-4-hydroxy-3-methylbut-2-enyl-diphosphate synthase: BFN03_05835.
7. 1-Hydroxy-2-methyl-2-butenyl 4-diphosphate => Isopentenyl diphosphate. 1-Hydroxy-2-methyl-2-butenyl 4-diphosphate + 2 Reduced ferredoxin + 2 H+ <=> Isopentenyl diphosphate + 2 Oxidized ferredoxin + H2O (R05884, EC 1.17.7.4). Catalysed by 4-hydroxy-3-methylbut-2-en-1-yl diphosphate reductase: BFN03_02265.
8. Isopentenyl diphosphate <=> Dimethylallyl diphosphate. Reaction R01123. No gene is listed for this step.

C10-C20 isoprenoid biosynthesis, bacteria (module M00364, partly present):
1. Dimethylallyl diphosphate + Isopentenyl diphosphate => Geranyl diphosphate. Dimethylallyl diphosphate + Isopentenyl diphosphate <=> Diphosphate + Geranyl diphosphate (R01658, EC 2.5.1.1). Catalysed by geranylgeranyl diphosphate synthase, type I: BFN03_09595.
2. Geranyl diphosphate + Isopentenyl diphosphate => trans,trans-Farnesyl diphosphate. Geranyl diphosphate + Isopentenyl diphosphate <=> Diphosphate + trans,trans-Farnesyl diphosphate (R02003, EC 2.5.1.10). Catalysed by geranylgeranyl diphosphate synthase, type I: BFN03_09595.
3. trans,trans-Farnesyl diphosphate + Isopentenyl diphosphate => Geranylgeranyl diphosphate. trans,trans-Farnesyl diphosphate + Isopentenyl diphosphate <=> Diphosphate + Geranylgeranyl diphosphate (R02061, EC 2.5.1.29). Catalysed by geranylgeranyl diphosphate synthase, type I: BFN03_09595.

Further reactions:
- Acetyl-CoA <=> Acetoacetyl-CoA. 2 Acetyl-CoA <=> CoA + Acetoacetyl-CoA (R00238, EC 2.3.1.9). Catalysed by acetyl-CoA C-acetyltransferase: BFN03_14710, BFN03_14730, BFN03_17480, BFN03_15040, BFN03_02075, BFN03_10700, BFN03_00805, BFN03_03375.
- Geranyl diphosphate + Isopentenyl diphosphate => 2-cis,6-trans-Farnesyl diphosphate. Geranyl diphosphate + Isopentenyl diphosphate <=> 2-cis,6-trans-Farnesyl diphosphate + Diphosphate (R08528, EC 2.5.1.68). Catalysed by short-chain Z-isoprenyl diphosphate synthase: BFN03_02175.
- 1-Hydroxy-2-methyl-2-butenyl 4-diphosphate => Dimethylallyl diphosphate. Dimethylallyl diphosphate + 2 Oxidized ferredoxin + H2O <=> 1-Hydroxy-2-methyl-2-butenyl 4-diphosphate + 2 Reduced ferredoxin + 2 H+ (R08210, EC 1.17.7.4). Catalysed by 4-hydroxy-3-methylbut-2-en-1-yl diphosphate reductase: BFN03_02265.
- trans,trans-Farnesyl diphosphate => di-trans,poly-cis-Undecaprenyl diphosphate. trans,trans-Farnesyl diphosphate + 8 Isopentenyl diphosphate <=> di-trans,poly-cis-Undecaprenyl diphosphate + 8 Diphosphate (R06447, EC 2.5.1.31). Catalysed by undecaprenyl diphosphate synthase: BFN03_10290.

Compounds on the reference map, across all species:
Pyruvate; Acetyl-CoA; D-Glyceraldehyde 3-phosphate; Isopentenyl diphosphate; Dimethylallyl diphosphate; Acetoacetyl-CoA; Geranyl diphosphate; Geranylgeranyl diphosphate; (S)-3-Hydroxy-3-methylglutaryl-CoA; (R)-Mevalonate; trans,trans-Farnesyl diphosphate; (R)-5-Phosphomevalonate; (2E,6E)-Farnesol; (R)-5-Diphosphomevalonate; all-trans-Hexaprenyl diphosphate; cis-1,4-Polyisoprene; 2-trans,6-trans-Farnesal; all-trans-Nonaprenyl diphosphate; all-trans-Octaprenyl diphosphate; all-trans-Heptaprenyl diphosphate; Protein C-terminal S-farnesyl-L-cysteine; di-trans,poly-cis-Undecaprenyl diphosphate; Protein C-terminal S-farnesyl-L-cysteine methyl ester; Phytyl diphosphate; ditrans,polycis-Polyprenyl diphosphate; Polyprenol; 2-C-Methyl-D-erythritol 4-phosphate; 4-(Cytidine 5'-diphospho)-2-C-methyl-D-erythritol; 2-Phospho-4-(cytidine 5'-diphospho)-2-C-methyl-D-erythritol; 1-Deoxy-D-xylulose 5-phosphate; 2-C-Methyl-D-erythritol 2,4-cyclodiphosphate; 1-Hydroxy-2-methyl-2-butenyl 4-diphosphate; Isoprene; 2-cis,6-trans-Farnesyl diphosphate; all-trans-Decaprenyl diphosphate; trans,octacis-Decaprenyl diphosphate; Farnesylcysteine; 2-cis,6-cis-Farnesyl diphosphate; tritrans,heptacis-Undecaprenyl diphosphate; trans,polycis-Polyprenyl diphosphate; S-Farnesyl protein; trans,trans-Farnesyl phosphate; Isopentenyl phosphate; (R)-Mevalonate 3-phosphate; (R)-Mevalonate 3,5-bisphosphate; trans-Anhydromevalonate 5-phosphate

Related pathways:
- Glycolysis / Gluconeogenesis; Ubiquinone and other terpenoid-quinone biosynthesis; Cysteine and methionine metabolism; Carotenoid biosynthesis
